bile acid 7alpha-dehydroxylation in an organism or community that the file does not name
Subsystem of filtered-Reactions.tbl (DriesClose/Validation-PaRMMoSaHN), a genome-scale metabolic model of an organism or community that the file does not name. It holds 6 reactions and 2 genes.

1. 3alpha-Hydroxy-5beta-cholanate:NAD+ oxidoreductase, EC 1.1.1.52
   NAD + Lithocholate ⇌ H+ + NADH + 3-Oxo-5beta-cholanate  (cytosol)
   Genes: KDHFCO_08510

2. 3,7,12-trioxo-5beta-cholanate dehydrogenase, EC 1.1.1.52
   NAD + Cholate ⇌ H+ + NADH + (5beta,7alpha,12alpha)-7,12-dihydroxy-3-oxocholan-24-oate  (cytosol)
   Genes: KDHFCO_08510

3. rxn43871_c0, EC 1.3.1.114
   H+ + NADH + 12-alpha-hydroxy-3 oxochol-4-enoate → NAD + (5beta,12alpha)-12-hydroxy-3-oxocholan-24-oate  (cytosol)
   Genes: KDHFCO_01405

4. 3alpha-hydroxycholanate dehydrogenase (NAD+) utilizing DCA
   NAD + Deoxycholate ⇌ H+ + NADH + (5beta,12alpha)-12-hydroxy-3-oxocholan-24-oate  (cytosol)
   Genes: KDHFCO_08510

5. 3-alpha hydroxysteroid dehydrogenase, NAD+ dependent, EC 1.1.1.52
   NAD [cytosol] + Cholate [extracellular space] ⇌ H+ [cytosol] + NADH [cytosol] + (5beta,7alpha,12alpha)-7,12-dihydroxy-3-oxocholan-24-oate [extracellular space]
   Genes: KDHFCO_08510

6. 3-dehydro-bile acid Δ4,6-reductase, EC 1.3.1.114
   H+ + NADH + 3-oxochol-4-en-24-oate-c0 → NAD + 3-Oxo-5beta-cholanate  (cytosol)
   Genes: KDHFCO_01405

Genes: KDHFCO_08510, KDHFCO_01405